# De Novo Triacylglycerol Biosynthesis TG(i-22:0/i-15:0/15:0) (PW167165)

Organism: Bos taurus
Category: Metabolic
Propagated by homology from PW043096

## Description
A triglyceride (TG, triacylglycerol, TAG, or triacylglyceride) is an ester derived from glycerol and three fatty acids. Triglycerides are the main constituents of body fat in humans and other animals, as well as vegetable fat. They are also present in the blood to enable the bidirectional transference of adipose fat and blood glucose from the liver, and are a major component of human skin oils. (Wikipedia) De novo biosynthesis of triglycerides is also known as the phosphatidic acid pathway, and it is mainly associated with the liver and adipose tissue. All membrane-localized enzymes are coloured dark green in the image. First, dihydroxyacetone phosphate (or glycerone phosphate) from glycolysis is used by the cytosolic enzyme glycerol-3-phosphate dehydrogenase [NAD(+)] to synthesize sn-glycerol 3-phosphate. Second, the mitochondrial outer membrane enzyme glycerol-3-phosphate acyltransferase esterifies an acyl-group to the sn-1 position of sn-glycerol 3-phosphate to form 1-acyl-sn-glycerol 3-phosphate (lysophosphatidic acid or LPA). The next three steps are localized to the endoplasmic reticulum membrane. The enzyme 1-acyl-sn-glycerol-3-phosphate acyltransferase converts LPA into phosphatidic acid (1,2-diacyl-sn-glycerol 3-phosphate) by esterifying an acyl-group to the sn-2 position of the glycerol backbone. Next, magnesium-dependent phosphatidate phosphatase catalyzes the conversion of phosphatidic acid into diacylglycerol. Last, the enzyme diacylglycerol O-acyltransferase synthesizes triacylglycerol from diacylglycerol and a fatty acyl-CoA.

## Reactions among these elements
1. Dihydroxyacetone phosphate + NADH => Glycerol 3-phosphate + NAD; enzyme: Glycerol-3-phosphate dehydrogenase [NAD(+)], cytoplasmic (GPD1)
2. Isodocosanoyl-CoA + Glycerol 3-phosphate => Coenzyme A + LysoPA(i-22:0/0:0); enzyme: Glycerol-3-phosphate acyltransferase (GNPAT)
3. LysoPA(i-22:0/0:0) + Isopentadecanoyl-CoA => Coenzyme A + PA(i-22:0/i-15:0); enzyme: 1-Acyl-sn-glycerol-3-phosphate acyltransferase (AGPAT1)
4. PA(i-22:0/i-15:0) + Water => DG(i-22:0/i-15:0/0:0) + Phosphate; enzyme: Phosphatidate phosphatase
5. DG(i-22:0/i-15:0/0:0) + Pentadecanoyl-CoA => TG(i-22:0/i-15:0/15:0) + Coenzyme A; enzyme: Diacylglycerol O-acyltransferase

## Proteins
Glycerol-3-phosphate dehydrogenase [NAD(+)], cytoplasmic (GPD1, Q5EA88)

## Metabolites
Coenzyme A; DG(i-22:0/i-15:0/0:0); Dihydroxyacetone phosphate; Glycerol 3-phosphate; Hydrogen Ion; Isodocosanoyl-CoA; Isopentadecanoyl-CoA; LysoPA(i-22:0/0:0); NAD; NADH; PA(i-22:0/i-15:0); Pentadecanoyl-CoA; Phosphate; TG(i-22:0/i-15:0/15:0); Water